Pathway: Monobactam biosynthesis - Porphyrobacter sp. YT40
KEGG pathway pot00261
Organism: Porphyrobacter sp. YT40 (Prokaryotes > Bacteria > Alphaproteobacteria > Porphyrobacter)
The steps and any description are KEGG's general ones. This genome's genes are matched to them by orthology.
Class: Metabolism > Biosynthesis of other secondary metabolites

Monobactams are beta-lactam antibiotics containing a monocyclic beta-lactam nucleus, which is structurally different from penicillin and cephalosporin core structures with another fused ring. This diagram shows biosynthesis of nocardicin A, a naturally occurring monobactam, via the pentapeptide formed by condensation of L-4-hydroxyphenylglycine (L-pHPG), L-arginine and L-serine. Other naturally occurring monobactams are also shown but the biosynthetic pathway is not yet fully characterized. Sulfazecin and other 3-aminomonobactamic acid derivatives are derived from serine or threonine, and tabtoxinine-beta-lactam is a phytotoxin. Aztreonam, a synthetic monobactam originally isolated as SQ 26,180 from Chromobacterium violaceum, is the first clinically used monobactam.

## Reactions
  L-Aspartate => 4-Phospho-L-aspartate. ATP + L-Aspartate <=> ADP + 4-Phospho-L-aspartate (R00480, EC 2.7.2.4). Catalysed by aspartate kinase: E2E27_01595.
  Sulfate => Adenylyl sulfate. ATP + Sulfate <=> Diphosphate + Adenylyl sulfate (R00529, EC 2.7.7.4). Catalysed by bifunctional enzyme CysN/CysC: cysN (E2E27_01450), cysN (E2E27_05545); sulfate adenylyltransferase subunit 2: cysD (E2E27_01445), cysD (E2E27_05540).
  Pyruvate + L-Aspartate 4-semialdehyde => (2S,4S)-4-Hydroxy-2,3,4,5-tetrahydrodipicolinate. L-Aspartate 4-semialdehyde + Pyruvate <=> (2S,4S)-4-Hydroxy-2,3,4,5-tetrahydrodipicolinate + H2O (R10147, EC 4.3.3.7). Catalysed by 4-hydroxy-tetrahydrodipicolinate synthase: E2E27_09825.
  (2S,4S)-4-Hydroxy-2,3,4,5-tetrahydrodipicolinate => 2,3,4,5-Tetrahydrodipicolinate. 2,3,4,5-Tetrahydrodipicolinate + NAD+ + H2O <=> (2S,4S)-4-Hydroxy-2,3,4,5-tetrahydrodipicolinate + NADH + H+ (R04198, EC 1.17.1.8). Catalysed by 4-hydroxy-tetrahydrodipicolinate reductase: E2E27_00025.
  (2S,4S)-4-Hydroxy-2,3,4,5-tetrahydrodipicolinate => 2,3,4,5-Tetrahydrodipicolinate. 2,3,4,5-Tetrahydrodipicolinate + NADP+ + H2O <=> (2S,4S)-4-Hydroxy-2,3,4,5-tetrahydrodipicolinate + NADPH + H+ (R04199, EC 1.17.1.8). Catalysed by 4-hydroxy-tetrahydrodipicolinate reductase: E2E27_00025.

## Other genes on the map
  E2E27_10160: aspartate-semialdehyde dehydrogenase [K00133; EC 1.2.1.11]
